Cholesterol metabolism in Campylobacter coli 1909
Subsystem of AGORA2 Campylobacter coli 1909, a genome-scale metabolic model of Campylobacter coli 1909, version 2.01. It holds 4 reactions and 3 genes.

1. Dimethylallyltranstransferase (DMATT), EC 2.5.1.1
   Dimethylallyl diphosphate + Isopentenyl diphosphate -> Geranyl diphosphate + Diphosphate  (cytosol)
   Genes: unknown gene and CCO55_RS02405 and unknown genes

2. Geranyltranstransferase (GRTT), EC 2.5.1.10
   Geranyl diphosphate + Isopentenyl diphosphate -> Farnesyl diphosphate + Diphosphate  (cytosol)
   Genes: (unknown gene and CCO55_RS02405 and unknown genes or CCO55_RS02405

3. Farnesyltranstransferase (Trans, Trans, Cis-Geranylgeranyl Diphosphate-Generating) (FT), EC 2.5.1.-
   Farnesyl diphosphate + Isopentenyl diphosphate -> Diphosphate + trans,trans,cis-Geranylgeranyl diphosphate  (cytosol)
   Genes: CCO55_RS03840

4. Squalene epoxidase (nad[c]) (SQLE)
   H+ + NADH + O2 + squalene -> (S)-2,3-epoxysqualene + H2O + NAD+  (cytosol)
   Genes: sodB